# Biosynthesis of secondary metabolites - Propithecus coquereli (Coquerel's sifaka) (part 2 of 3)
KEGG pathway pcoq01110
Organism: Propithecus coquereli (Coquerel's sifaka) (Eukaryotes > Animals > Mammals > Primates)
The steps and any description are KEGG's general ones. This genome's genes are matched to them by orthology.

## Further reactions
Oxaloacetate <=> Phosphoenolpyruvate. GTP + Oxaloacetate <=> GDP + Phosphoenolpyruvate + CO2 (R00431, EC 4.1.1.32). Catalysed by phosphoenolpyruvate carboxykinase (GTP): PCK2 (105812744), PCK1 (105820091).
Oxaloacetate <=> Phosphoenolpyruvate. ITP + Oxaloacetate <=> IDP + Phosphoenolpyruvate + CO2 (R00726, EC 4.1.1.32). Catalysed by phosphoenolpyruvate carboxykinase (GTP): PCK2, PCK1.
Sinapyl alcohol <=> Syringyl lignin (R03919, EC 1.11.1.7). Catalysed by peroxiredoxin 6: PRDX6 (105821130).
3,4-Dihydroxy-L-phenylalanine <=> Dopamine. 3,4-Dihydroxy-L-phenylalanine <=> Dopamine + CO2 (R02080, EC 4.1.1.28). Catalysed by aromatic-L-amino-acid/L-tryptophan decarboxylase: DDC.
Dopamine <=> 3,4-Dihydroxyphenylacetaldehyde. Dopamine + H2O + Oxygen <=> 3,4-Dihydroxyphenylacetaldehyde + Ammonia + Hydrogen peroxide (R04300, EC 1.4.3.21, 1.4.3.4). Catalysed by monoamine oxidase: MAOB (105809033), MAOA (105809065); primary-amine oxidase: AOC2 (105820243).
L-Tyrosine <=> 3-(4-Hydroxyphenyl)pyruvate. L-Tyrosine + H2O + Oxygen <=> 3-(4-Hydroxyphenyl)pyruvate + Ammonia + Hydrogen peroxide (R00729, EC 1.4.3.2). Catalysed by L-amino-acid oxidase: IL4I1 (105809415), 105812258.
L-Tyrosine <=> 3,4-Dihydroxy-L-phenylalanine. L-Tyrosine + Oxygen <=> 3,4-Dihydroxy-L-phenylalanine + H2O (R00731, EC 1.14.18.1). Catalysed by tyrosinase: TYR (105808221).
L-Tyrosine <=> 3-(4-Hydroxyphenyl)pyruvate. L-Tyrosine + 2-Oxoglutarate <=> 3-(4-Hydroxyphenyl)pyruvate + L-Glutamate (R00734, EC 2.6.1.1, 2.6.1.5). Catalysed by tyrosine aminotransferase: TAT; aspartate aminotransferase, cytoplasmic: GOT1L1, GOT1; aspartate aminotransferase, mitochondrial: GOT2.
L-Tyrosine <=> Tyramine. L-Tyrosine <=> Tyramine + CO2 (R00736, EC 4.1.1.28). Catalysed by aromatic-L-amino-acid/L-tryptophan decarboxylase: DDC.
Tyramine <=> Dopamine. Tyramine + Oxygen + NADH + H+ <=> Dopamine + NAD+ + H2O (R02383, EC 1.14.18.1). Catalysed by tyrosinase: TYR.
L-Tyrosine <=> 3,4-Dihydroxy-L-phenylalanine. L-Tyrosine + Tetrahydrobiopterin + Oxygen <=> 3,4-Dihydroxy-L-phenylalanine + 4a-Hydroxytetrahydrobiopterin (R07212, EC 1.14.16.2). Catalysed by tyrosine 3-monooxygenase: TH (105816522).
Coniferyl alcohol <=> Guaiacyl lignin (R02596, EC 1.11.1.7). Catalysed by peroxiredoxin 6: PRDX6.
4-Coumaryl alcohol <=> p-Hydroxyphenyl lignin (R04007, EC 1.11.1.7). Catalysed by peroxiredoxin 6: PRDX6.
Dimethylallyl diphosphate <=> tRNA containing 6-isopentenyladenosine. Dimethylallyl diphosphate + tRNA adenine <=> Diphosphate + tRNA containing 6-isopentenyladenosine (R01122, EC 2.5.1.75). Catalysed by tRNA dimethylallyltransferase: TRIT1 (105812356).
Menaquinone <=> Menaquinol. Menaquinone + H+ + NADH <=> Menaquinol + NAD+ (R02964, EC 1.6.5.2). Catalysed by NAD(P)H dehydrogenase (quinone): NQO1 (105823341).
Menaquinol <=> 2,3-Epoxymenaquinone. 2,3-Epoxymenaquinone + Gla protein + H2O <=> Menaquinol + Gla protein precursor + CO2 + Oxygen (R09991, EC 4.1.1.90). Catalysed by vitamin K-dependent gamma-carboxylase: GGCX (105810269).
Menaquinone <=> 2,3-Epoxymenaquinone. 2,3-Epoxymenaquinone + Dithiothreitol <=> Menaquinone + Oxidized dithiothreitol + H2O (R09992, EC 1.17.4.4). Catalysed by vitamin-K-epoxide reductase (warfarin-sensitive): VKORC1L1 (105807073), VKORC1 (105823161).
Phylloquinol <=> Phylloquinone. Phylloquinone + NADH + H+ <=> Phylloquinol + NAD+ (R03816, EC 1.6.5.2). Catalysed by NAD(P)H dehydrogenase (quinone): NQO1.
Phylloquinone <=> Vitamin K1 epoxide. Phylloquinone + Oxidized dithiothreitol + H2O <=> Vitamin K1 epoxide + Dithiothreitol (R03511, EC 1.17.4.4). Catalysed by vitamin-K-epoxide reductase (warfarin-sensitive): VKORC1L1, VKORC1.
Phylloquinol <=> Vitamin K1 epoxide. Gla protein + Vitamin K1 epoxide + H2O <=> Gla protein precursor + Phylloquinol + CO2 + Oxygen (R05144, EC 4.1.1.90). Catalysed by vitamin K-dependent gamma-carboxylase: GGCX.
L-Histidine <=> Histamine. L-Histidine <=> Histamine + CO2 (R01167, EC 4.1.1.22). Catalysed by histidine decarboxylase: HDC (105814297).
2-Oxoglutarate <=> Succinyl-CoA. 2-Oxoglutarate + CoA + NAD+ <=> Succinyl-CoA + CO2 + NADH + H+ (R08549, EC 1.2.1.105). Catalysed by 2-oxoglutarate dehydrogenase E1 component: OGDH (105812482), OGDHL (105825966); dihydrolipoyl dehydrogenase: DLD; 2-oxoglutarate dehydrogenase E2 component (dihydrolipoamide succinyltransferase): DLST (105819896).
L-Glutamate <=> L-Glutamyl 5-phosphate. ATP + L-Glutamate <=> ADP + L-Glutamyl 5-phosphate (R00239, EC 2.7.2.11). Catalysed by delta-1-pyrroline-5-carboxylate synthetase: ALDH18A1 (105818486).
L-Glutamate <=> N-Acetyl-L-glutamate. Acetyl-CoA + L-Glutamate <=> CoA + N-Acetyl-L-glutamate (R00259, EC 2.3.1.1). Catalysed by N-acetylglutamate synthase: NAGS (105822135).
Uroporphyrinogen I <=> Coproporphyrinogen I. Uroporphyrinogen I <=> Coproporphyrinogen I + 4 CO2 (R04972, EC 4.1.1.37). Catalysed by uroporphyrinogen decarboxylase: UROD.
Coproporphyrinogen III <=> Coproporphyrin III. Coproporphyrinogen III + 3 Oxygen <=> Coproporphyrin III + 3 Hydrogen peroxide (R04178, EC 1.3.3.15). Catalysed by protoporphyrinogen/coproporphyrinogen III oxidase: PPOX.
Heme <=> Biliverdin. Heme + 3 [Reduced NADPH---hemoprotein reductase] + 3 Oxygen <=> Biliverdin + CO + Fe2+ + 3 [Oxidized NADPH---hemoprotein reductase] + 3 H2O (R00311, EC 1.14.14.18). Catalysed by heme oxygenase 1: HMOX1 (105810686); heme oxygenase 2: HMOX2 (105813117).
Heme <=> Heme O. Heme + H2O + trans,trans-Farnesyl diphosphate <=> Heme O + Diphosphate (R07411, EC 2.5.1.141). Catalysed by heme o synthase: 105816119.
Heme O <=> Heme A. Heme O + H2O + 2 Acceptor <=> Heme A + 2 Reduced acceptor (R07412, EC 1.17.99.9). Catalysed by heme a synthase: COX15 (105824326).
3-Phospho-D-glycerate <=> 3-Phospho-D-glyceroyl phosphate. ATP + 3-Phospho-D-glycerate <=> ADP + 3-Phospho-D-glyceroyl phosphate (R01512, EC 2.7.2.3). Catalysed by phosphoglycerate kinase: PGK1 (105826188), PGK2 (105826671).
3-Phospho-D-glycerate <=> 3-Phosphonooxypyruvate. 3-Phospho-D-glycerate + NAD+ <=> 3-Phosphonooxypyruvate + NADH + H+ (R01513, EC 1.1.1.95). Catalysed by D-3-phosphoglycerate dehydrogenase / 2-oxoglutarate reductase: PHGDH (105809614).
L-Serine <=> Pyruvate. L-Serine <=> Pyruvate + Ammonia (R00220, EC 4.3.1.17, 4.3.1.19). Catalysed by L-serine/L-threonine ammonia-lyase: SDS (105825648), SDSL (105825681).
L-Serine <=> O-Phospho-L-serine. O-Phospho-L-serine + H2O <=> L-Serine + Orthophosphate (R00582, EC 3.1.3.3). Catalysed by phosphoserine phosphatase: PSPH (105807040).
O-Phospho-L-serine <=> 3-Phosphonooxypyruvate. O-Phospho-L-serine + 2-Oxoglutarate <=> 3-Phosphonooxypyruvate + L-Glutamate (R04173, EC 2.6.1.52). Catalysed by phosphoserine aminotransferase: PSAT1 (105815494).
L-Serine <=> L-Cysteine. L-Serine + Hydrogen sulfide <=> L-Cysteine + H2O (R00891, EC 4.2.1.22). Catalysed by cystathionine beta-synthase: CBS (105822916).
L-Serine <=> L-Cystathionine. L-Serine + L-Homocysteine <=> L-Cystathionine + H2O (R01290, EC 4.2.1.22). Catalysed by cystathionine beta-synthase: CBS.
L-Cystathionine <=> L-Homocysteine. L-Cystathionine + H2O <=> L-Homocysteine + Ammonia + Pyruvate (R01286, EC 4.4.1.13). Catalysed by kynurenine---oxoglutarate transaminase / cysteine-S-conjugate beta-lyase / glutamine---phenylpyruvate transaminase: KYAT1 (105806668), KYAT3 (105823770).
L-Homocysteine <=> L-Methionine. 5-Methyltetrahydrofolate + L-Homocysteine <=> Tetrahydrofolate + L-Methionine (R00946, EC 2.1.1.13). Catalysed by 5-methyltetrahydrofolate--homocysteine methyltransferase: MTR (105823070).
2-Oxo-5-methylthiopentanoic acid <=> Homomethionine. 2-Oxo-5-methylthiopentanoic acid + L-Amino acid <=> Homomethionine + 2-Oxo acid (R08622, EC 2.6.1.-). Catalysed by branched-chain amino acid aminotransferase: BCAT1, BCAT2.
L-Homocysteine <=> L-Methionine. Betaine + L-Homocysteine <=> N,N-Dimethylglycine + L-Methionine (R02821, EC 2.1.1.5). Catalysed by betaine-homocysteine S-methyltransferase: BHMT (105826595).
L-Homocysteine <=> L-Methionine. S-Methyl-L-methionine + L-Homocysteine <=> 2 L-Methionine (R11063, EC 2.1.1.10). Catalysed by homocysteine S-methyltransferase: BHMT2 (105826596).
D-Glycerate <=> 2-Phospho-D-glycerate. D-Glycerate + ATP <=> 2-Phospho-D-glycerate + ADP (R08572, EC 2.7.1.165). Catalysed by glycerate 2-kinase: GLYCTK (105806038).
2-Phospho-D-glycerate <=> Phosphoenolpyruvate. 2-Phospho-D-glycerate <=> Phosphoenolpyruvate + H2O (R00658, EC 4.2.1.11). Catalysed by enolase 1/2/3: ENO2 (105805039), ENO3 (105822859), ENO1 (105824900); enolase 4: ENO4 (105808700).
2-Phospho-D-glycerate <=> 3-Phospho-D-glycerate (R01518, EC 5.4.2.11). Catalysed by 2,3-bisphosphoglycerate-dependent phosphoglycerate mutase: PGAM2 (105812477), PGAM1 (105818477); bisphosphoglycerate/phosphoglycerate mutase: BPGM (105815458).
Ammonia <=> L-Glutamine. L-Glutamine + H2O <=> L-Glutamate + Ammonia (R00256, EC 3.5.1.2, 6.3.5.5). Catalysed by glutaminase: GLS (105813276), GLS2 (105815665); carbamoyl-phosphate synthase / aspartate carbamoyltransferase / dihydroorotase: CAD.
L-Proline <=> (S)-1-Pyrroline-5-carboxylate. L-Proline + NAD+ <=> (S)-1-Pyrroline-5-carboxylate + NADH + H+ (R01248, EC 1.5.1.2). Catalysed by pyrroline-5-carboxylate reductase: PYCR2 (105810407), PYCR3 (105813446), PYCR1 (105820031).
L-Proline <=> (S)-1-Pyrroline-5-carboxylate. L-Proline + NADP+ <=> (S)-1-Pyrroline-5-carboxylate + NADPH + H+ (R01251, EC 1.5.1.2). Catalysed by pyrroline-5-carboxylate reductase: PYCR2, PYCR3, PYCR1.
L-Proline <=> (S)-1-Pyrroline-5-carboxylate. L-Proline + Quinone <=> (S)-1-Pyrroline-5-carboxylate + Hydroquinone (R01253, EC 1.5.5.2). Catalysed by proline dehydrogenase: 105818856.
ATP + Glycerol <=> ADP + sn-Glycerol 3-phosphate (R00847, EC 2.7.1.30). Catalysed by glycerol kinase: GK (105805751), 105806951, GK2 (105812674).
ATP + Glycerone <=> ADP + Glycerone phosphate (R01011, EC 2.7.1.29). Catalysed by triose/dihydroxyacetone kinase / FAD-AMP lyase (cyclizing): TKFC (105825047).
ADP <=> ATP. ATP + H2O <=> ADP + Orthophosphate (R00086, EC 3.6.1.15, 3.6.1.5, 3.6.1.-). Catalysed by adenosinetriphosphatase: ENTPD2 (105818676); apyrase: ENTPD3 (105813661), ENTPD1 (105818463), ENTPD8 (105818725); nucleoside-triphosphatase: NTPCR (105823088).
ATP + 1-Acylglycerol <=> ADP + 1-Acyl-sn-glycerol 3-phosphate (R02757, EC 2.7.1.94). Catalysed by acylglycerol kinase: AGK (105814711).
Links 1-Acylglycerol and Glycerol. 1-Acylglycerol + H2O <=> Glycerol + Fatty acid (R01351, EC 3.1.1.23). Catalysed by acylglycerol lipase: 105826840; abhydrolase domain-containing protein 16A: ABHD16A (105817892).
Links Glycerol and D-Glyceraldehyde. Glycerol + NAD+ <=> D-Glyceraldehyde + NADH + H+ (R01036, EC 1.1.1.21). Catalysed by aldehyde reductase: AKR1B1 (105815455), 105815461, AKR1B10 (105815462).
Links D-Glyceraldehyde and D-Glycerate. D-Glyceraldehyde + NAD+ + H2O <=> D-Glycerate + NADH + H+ (R01752, EC 1.2.1.3). Catalysed by aldehyde dehydrogenase (NAD+): ALDH1B1, ALDH3A2, ALDH2; aldehyde dehydrogenase family 9 member A1: ALDH9A1; aldehyde dehydrogenase family 7 member A1: ALDH7A1.
Links Glycerol and Triacylglycerol. Glycerol + Fatty acid <=> Triacylglycerol (R01350, EC 3.1.1.34). Catalysed by lipoprotein lipase: LPL (105825267).
Links Triacylglycerol and 1,2-Diacyl-sn-glycerol. Triacylglycerol + H2O <=> 1,2-Diacyl-sn-glycerol + Fatty acid (R02250, EC 3.1.1.3). Catalysed by bile salt-stimulated lipase: CEL (105806508); patatin-like phospholipase domain-containing protein 3: PNPLA3 (105826283); pancreatic triacylglycerol lipase: PNLIP (105825972); pancreatic lipase-related protein 1: PNLIPRP1 (105826001); pancreatic lipase-related protein 2: PNLIPRP2 (105825970); pancreatic lipase-related protein 3: PNLIPRP3 (105825973); gastric triacylglycerol lipase: LIPF (105822693); patatin-like phospholipase domain-containing protein 2: PNPLA2 (105816532); hepatic triacylglycerol lipase: LIPC (105821337); endothelial lipase: LIPG (105808903).
1,2-Diacyl-sn-glycerol <=> Phosphatidate. Phosphatidate + H2O <=> 1,2-Diacyl-sn-glycerol + Orthophosphate (R02239, EC 3.1.3.4). Catalysed by phospholipid phosphatase: PLPP3 (105806336), PLPP2 (105811303), PLPP1 (105819121); phosphatidate phosphatase LPIN: LPIN1 (105814030), LPIN3 (105816587), LPIN2 (105816636); diacylglycerol diphosphate phosphatase / phosphatidate phosphatase: PLPP4 (105808683), PLPP5 (105815852).
Phosphatidylserine <=> Phosphatidylethanolamine. Phosphatidylserine <=> Phosphatidylethanolamine + CO2 (R02055, EC 4.1.1.65). Catalysed by phosphatidylserine decarboxylase: 105823287.
Phosphatidylethanolamine <=> Phosphatidate. Phosphatidylethanolamine + H2O <=> Ethanolamine + Phosphatidate (R02051, EC 3.1.4.4). Catalysed by phospholipase D1/2: PLD1 (105806976), PLD2 (105822882); phospholipase D3/4: 105812575, 105812593, PLD3 (105820578).
Phosphatidate <=> CDP-diacylglycerol. CTP + Phosphatidate <=> Diphosphate + CDP-diacylglycerol (R01799, EC 2.7.7.41). Catalysed by phosphatidate cytidylyltransferase: CDS2 (105806198), CDS1 (105812665).
Phosphatidylcholine <=> Phosphatidate. Phosphatidylcholine + H2O <=> Phosphatidate + Choline (R01310, EC 3.1.4.4). Catalysed by phospholipase D1/2: PLD1, PLD2; phospholipase D3/4: 105812575, 105812593, PLD3.
Phosphatidate <=> 1-Acyl-sn-glycerol 3-phosphate. Phosphatidate + CoA <=> 1-Acyl-sn-glycerol 3-phosphate + Acyl-CoA (R02241, EC 2.3.1.51). Catalysed by lysophosphatidate acyltransferase: AGPAT2 (105810621), AGPAT1 (105817856); lysocardiolipin and lysophospholipid acyltransferase: LCLAT1 (105816856); lysophospholipid acyltransferase 1/2: MBOAT1 (105805649), MBOAT2 (105806733); lysophosphatidic acid acyltransferase / lysophosphatidylinositol acyltransferase: AGPAT4 (105812408), AGPAT3 (105824166); lysophosphatidiate acyltransferase: AGPAT5 (105811640).
1,2-Diacyl-sn-glycerol <=> Phosphatidate. ATP + 1,2-Diacyl-sn-glycerol <=> ADP + Phosphatidate (R02240, EC 2.7.1.107). Catalysed by diacylglycerol kinase (ATP): DGKG (105807120), DGKI (105808998), DGKK (105810813), DGKZ (105811084), DGKH (105813496), DGKA (105817291), DGKB (105820369), DGKD (105822362), DGKQ (105825794).
Links Triacylglycerol and 1,2-Diacyl-sn-glycerol. Triacylglycerol + CoA <=> 1,2-Diacyl-sn-glycerol + Acyl-CoA (R02251, EC 2.3.1.20). Catalysed by diacylglycerol O-acyltransferase 1: DGAT1 (105813402); diacylglycerol O-acyltransferase 2: DGAT2 (105811518); 2-acylglycerol O-acyltransferase 3: MOGAT3 (105826034).
Phosphatidylcholine <=> (9Z,12Z,15Z)-Octadecatrienoic acid. Phosphatidylcholine + H2O <=> 1-Acyl-sn-glycero-3-phosphocholine + (9Z,12Z,15Z)-Octadecatrienoic acid (R07859, EC 3.1.1.4). Catalysed by secretory phospholipase A2: PLA2G10 (105813141), PLA2G1B (105815035), 105818229, PLA2G2C (105820440), PLA2G2D (105820441), 105820449, PLA2G5 (105820452), PLA2G2F (105820453), PLA2G3 (105821280), PLA2G12B (105825456); phospholipase B1, membrane-associated: PLB1 (105816874); cytosolic phospholipase A2: PLA2G4A (105813188), PLA2G4B (105814232), PLA2G4E (105814234), PLA2G4D (105814235), PLA2G4F (105814236); calcium-independent phospholipase A2: PLA2G6 (105805284); HRAS-like suppressor 3: PLAAT3 (105827470), PLAAT2 (105827472).
Phosphatidylcholine <=> (9Z,12Z,15Z)-Octadecatrienoic acid. Phosphatidylcholine + H2O <=> 2-Acyl-sn-glycero-3-phosphocholine + (9Z,12Z,15Z)-Octadecatrienoic acid (R07860, EC 3.1.1.32). Catalysed by HRAS-like suppressor 3: PLAAT3, PLAAT2.
Phosphatidylethanolamine <=> 1,2-Diacyl-sn-glycerol. Phosphatidylethanolamine + H2O <=> 1,2-Diacyl-sn-glycerol + Ethanolamine phosphate (R02052, EC 3.1.4.62). Catalysed by sphingomyelin synthase / ceramide phosphoethanolamine synthase / phosphatidylethanolamine phospholipase C: SGMS2 (105818959), SGMS1 (105822727); ceramide phosphoethanolamine synthase / phosphatidylethanolamine phospholipase C: SAMD8 (105825460).
Phosphatidylethanolamine <=> Phosphatidyl-N-methylethanolamine. S-Adenosyl-L-methionine + Phosphatidylethanolamine <=> S-Adenosyl-L-homocysteine + Phosphatidyl-N-methylethanolamine (R02056, EC 2.1.1.17). Catalysed by phosphatidylethanolamine/phosphatidyl-N-methylethanolamine N-methyltransferase: PEMT (105826972).
Phosphatidyl-N-methylethanolamine <=> Phosphatidyl-N-dimethylethanolamine. S-Adenosyl-L-methionine + Phosphatidyl-N-methylethanolamine <=> S-Adenosyl-L-homocysteine + Phosphatidyl-N-dimethylethanolamine (R03424, EC 2.1.1.71). Catalysed by phosphatidylethanolamine/phosphatidyl-N-methylethanolamine N-methyltransferase: PEMT.
Phosphatidyl-N-dimethylethanolamine <=> Phosphatidylcholine. S-Adenosyl-L-methionine + Phosphatidyl-N-dimethylethanolamine <=> S-Adenosyl-L-homocysteine + Phosphatidylcholine (R01320, EC 2.1.1.71). Catalysed by phosphatidylethanolamine/phosphatidyl-N-methylethanolamine N-methyltransferase: PEMT.
Phosphatidylethanolamine <=> 1,2-Diacyl-sn-glycerol. CDP-ethanolamine + 1,2-Diacyl-sn-glycerol <=> CMP + Phosphatidylethanolamine (R02057, EC 2.7.8.1). Catalysed by ethanolaminephosphotransferase: SELENOI (105816965); choline/ethanolamine phosphotransferase: CEPT1 (105822088).
Phosphatidylserine <=> Phosphatidylethanolamine. Phosphatidylethanolamine + L-Serine <=> Phosphatidylserine + Ethanolamine (R07376, EC 2.7.8.29). Catalysed by phosphatidylserine synthase 2: PTDSS2 (105816554).
ADP <=> ATP. ATP + NDP <=> ADP + Nucleoside triphosphate (R00331, EC 2.7.4.6). Catalysed by nucleoside-diphosphate kinase: NME6 (105806206), 105809932, NME3 (105813089), NME7 (105821081), NME4 (105822611), 105824136, NME1 (105824146); adenylate/nucleoside-diphosphate kinase: AK9 (105815879).
L-Ornithine <=> L-Glutamate 5-semialdehyde. L-Ornithine + 2-Oxoglutarate <=> L-Glutamate 5-semialdehyde + L-Glutamate (R00667, EC 2.6.1.13). Catalysed by ornithine--oxo-acid transaminase: OAT (105808659).
L-Glutamate 5-semialdehyde <=> L-Glutamyl 5-phosphate. L-Glutamate 5-semialdehyde + Orthophosphate + NADP+ <=> L-Glutamyl 5-phosphate + NADPH + H+ (R03313, EC 1.2.1.41). Catalysed by delta-1-pyrroline-5-carboxylate synthetase: ALDH18A1.
L-Ornithine <=> Putrescine. L-Ornithine <=> Putrescine + CO2 (R00670, EC 4.1.1.17). Catalysed by ornithine decarboxylase: ODC1 (105814031), 105819499.
N-Methylputrescine <=> 1-Methylpyrrolinium. N-Methylputrescine + Oxygen + H+ <=> 1-Methylpyrrolinium + Hydrogen peroxide + Ammonia (R04027, EC 1.4.3.21). Catalysed by primary-amine oxidase: AOC2.
S-Adenosylmethioninamine + Putrescine <=> Spermidine. S-Adenosylmethioninamine + Putrescine <=> 5'-Methylthioadenosine + Spermidine (R01920, EC 2.5.1.16). Catalysed by spermidine synthase: SRM (105824942).
sn-Glycerol 3-phosphate <=> Glycerone phosphate. sn-Glycerol 3-phosphate + NAD+ <=> Glycerone phosphate + NADH + H+ (R00842, EC 1.1.1.8). Catalysed by glycerol-3-phosphate dehydrogenase (NAD+): GPD1L (105812429), GPD1 (105818148).
sn-Glycerol 3-phosphate <=> Glycerone phosphate. sn-Glycerol 3-phosphate + FAD <=> Glycerone phosphate + FADH2 (R00848, EC 1.1.5.3). Catalysed by glycerol-3-phosphate dehydrogenase: GPD2 (105807399).
sn-Glycerol 3-phosphate <=> 1-Acyl-sn-glycerol 3-phosphate. sn-Glycerol 3-phosphate + Acyl-CoA <=> 1-Acyl-sn-glycerol 3-phosphate + CoA (R00851, EC 2.3.1.15). Catalysed by glycerol-3-phosphate O-acyltransferase 1/2: GPAT2 (105808344), GPAM (105825984); glycerol-3-phosphate O-acyltransferase 3/4: GPAT3 (105812650), GPAT4 (105819690).
D-Ribulose 5-phosphate <=> D-Xylulose 5-phosphate (R01529, EC 5.1.3.1). Catalysed by ribulose-phosphate 3-epimerase: RPE (105823917).
4-Hydroxy-3-polyprenylbenzoate <=> 3,4-Dihydroxy-5-polyprenylbenzoate. 4-Hydroxy-3-polyprenylbenzoate + 2 Reduced [2Fe-2S] ferredoxin + Oxygen + 2 H+ <=> 3,4-Dihydroxy-5-polyprenylbenzoate + 2 Oxidized [2Fe-2S] ferredoxin + H2O (R08770, EC 1.14.15.45). Catalysed by 4-hydroxy-3-polyprenylbenzoate 5-hydroxylase / 2-methoxy-6-polyprenylphenol 4-hydroxylase: COQ6 (105819874).
3,4-Dihydroxy-5-polyprenylbenzoate <=> 3-Methoxy-4-hydroxy-5-polyprenylbenzoate. 3,4-Dihydroxy-5-polyprenylbenzoate + S-Adenosyl-L-methionine <=> 3-Methoxy-4-hydroxy-5-polyprenylbenzoate + S-Adenosyl-L-homocysteine (R08771, EC 2.1.1.114). Catalysed by polyprenyldihydroxybenzoate methyltransferase / 3-demethylubiquinol 3-O-methyltransferase: COQ3 (105824417).
3-Methoxy-4-hydroxy-5-polyprenylbenzoate <=> 2-Polyprenyl-6-methoxyphenol. 3-Methoxy-4-hydroxy-5-polyprenylbenzoate <=> 2-Polyprenyl-6-methoxyphenol + CO2 (R08772, EC 4.1.1.130). Catalysed by 4-hydroxy-3-methoxy-5-polyprenylbenzoate decarboxylase: COQ4 (105806656).
2-Polyprenyl-6-methoxyphenol <=> 2-Polyprenyl-6-methoxy-1,4-benzoquinone. 2-Polyprenyl-6-methoxyphenol + Oxygen <=> 2-Polyprenyl-6-methoxy-1,4-benzoquinone + H2O (R08773, EC 1.14.13.-). Catalysed by 4-hydroxy-3-polyprenylbenzoate 5-hydroxylase / 2-methoxy-6-polyprenylphenol 4-hydroxylase: COQ6.
2-Polyprenyl-6-methoxy-1,4-benzoquinone <=> 2-Polyprenyl-3-methyl-6-methoxy-1,4-benzoquinone. 2-Polyprenyl-6-methoxy-1,4-benzoquinone + S-Adenosyl-L-methionine <=> 2-Polyprenyl-3-methyl-6-methoxy-1,4-benzoquinone + S-Adenosyl-L-homocysteine (R08774). Catalysed by 2-methoxy-6-polyprenyl-1,4-benzoquinol methylase: COQ5.
2-Polyprenyl-3-methyl-6-methoxy-1,4-benzoquinone <=> 2-Polyprenyl-3-methyl-5-hydroxy-6-methoxy-1,4-benzoquinone. 2-Polyprenyl-3-methyl-6-methoxy-1,4-benzoquinone + Reduced acceptor + Oxygen <=> 2-Polyprenyl-3-methyl-5-hydroxy-6-methoxy-1,4-benzoquinone + Acceptor + H2O (R08775, EC 1.14.13.-). Catalysed by 3-demethoxyubiquinol 3-hydroxylase: COQ7.
2-Polyprenyl-3-methyl-5-hydroxy-6-methoxy-1,4-benzoquinone <=> Ubiquinone. 2-Polyprenyl-3-methyl-5-hydroxy-6-methoxy-1,4-benzoquinone + S-Adenosyl-L-methionine <=> Ubiquinone + S-Adenosyl-L-homocysteine (R08781, EC 2.1.1.64). Catalysed by polyprenyldihydroxybenzoate methyltransferase / 3-demethylubiquinol 3-O-methyltransferase: COQ3.
2-Polyprenyl-3-methyl-6-methoxy-1,4-benzoquinone <=> 2-Polyprenyl-3-methyl-5-hydroxy-6-methoxy-1,4-benzoquinone. 2-Polyprenyl-3-methyl-6-methoxy-1,4-benzoquinone + NADH + Oxygen <=> 2-Polyprenyl-3-methyl-5-hydroxy-6-methoxy-1,4-benzoquinone + NAD+ + H2O (R13408, EC 1.14.13.253). Catalysed by 3-demethoxyubiquinone 3-hydroxylase (NADH): COQ7.
D-Fructose 6-phosphate <=> D-Fructose 1,6-bisphosphate. ATP + D-Fructose 6-phosphate <=> ADP + D-Fructose 1,6-bisphosphate (R00756, EC 2.7.1.11). Catalysed by 6-phosphofructokinase 1: PFKM (105805544), PFKL (105824150), PFKP (105826920).
D-Fructose 1,6-bisphosphate <=> Glycerone phosphate + D-Glyceraldehyde 3-phosphate (R01068, EC 4.1.2.13). Catalysed by fructose-bisphosphate aldolase, class I: ALDOB (105805401), ALDOC (105813529), ALDOA (105823109).
D-Glyceraldehyde 3-phosphate <=> Glycerone phosphate (R01015, EC 5.3.1.1). Catalysed by triosephosphate isomerase (TIM): TPI1 (105805042).
D-Glyceraldehyde 3-phosphate <=> 3-Phospho-D-glyceroyl phosphate. D-Glyceraldehyde 3-phosphate + Orthophosphate + NAD+ <=> 3-Phospho-D-glyceroyl phosphate + NADH + H+ (R01061, EC 1.2.1.12). Catalysed by glyceraldehyde 3-phosphate dehydrogenase (phosphorylating): GAPDH (105805067), 105816402, 105826747; glyceraldehyde-3-phosphate dehydrogenase (phosphorylating), spermatogenic: GAPDHS (105816250).
D-Glyceraldehyde 3-phosphate + D-Fructose 6-phosphate <=> D-Erythrose 4-phosphate + D-Xylulose 5-phosphate. D-Fructose 6-phosphate + D-Glyceraldehyde 3-phosphate <=> D-Erythrose 4-phosphate + D-Xylulose 5-phosphate (R01067, EC 2.2.1.1). Catalysed by transketolase: TKTL2 (105811822), TKT (105821878), TKTL1 (105824554).
D-Glyceraldehyde 3-phosphate + Sedoheptulose 7-phosphate <=> D-Xylulose 5-phosphate + D-Ribose 5-phosphate. Sedoheptulose 7-phosphate + D-Glyceraldehyde 3-phosphate <=> D-Ribose 5-phosphate + D-Xylulose 5-phosphate (R01641, EC 2.2.1.1). Catalysed by transketolase: TKTL2, TKT, TKTL1.
D-Ribose 5-phosphate <=> 5-Phospho-alpha-D-ribose 1-diphosphate. ATP + D-Ribose 5-phosphate <=> AMP + 5-Phospho-alpha-D-ribose 1-diphosphate (R01049, EC 2.7.6.1). Catalysed by ribose-phosphate pyrophosphokinase: PRPS1 (105810588), PRPS2 (105820970), PRPS1L1 (105822443).
D-Ribose 5-phosphate <=> D-Ribulose 5-phosphate (R01056, EC 5.3.1.6). Catalysed by ribose 5-phosphate isomerase A: RPIA (105810295).
D-Glyceraldehyde 3-phosphate + Sedoheptulose 7-phosphate <=> D-Erythrose 4-phosphate + D-Fructose 6-phosphate. Sedoheptulose 7-phosphate + D-Glyceraldehyde 3-phosphate <=> D-Erythrose 4-phosphate + D-Fructose 6-phosphate (R08575, EC 2.2.1.2). Catalysed by transaldolase: TALDO1 (105816539).
D-Fructose 6-phosphate <=> D-Fructose 1,6-bisphosphate. D-Fructose 1,6-bisphosphate + H2O <=> D-Fructose 6-phosphate + Orthophosphate (R00762, EC 3.1.3.11). Catalysed by fructose-1,6-bisphosphatase I: FBP1 (105806836), 105822391, FBP2 (105822397).
L-2-Aminoadipate <=> 2-Oxoadipate. L-2-Aminoadipate + 2-Oxoglutarate <=> 2-Oxoadipate + L-Glutamate (R01939, EC 2.6.1.39). Catalysed by kynurenine/2-aminoadipate aminotransferase: 105820505.
2-Oxoadipate <=> Glutaryl-CoA. 2-Oxoadipate + CoA + NAD+ <=> Glutaryl-CoA + CO2 + NADH + H+ (R01933, EC 1.2.1.-). Catalysed by dihydrolipoyl dehydrogenase: DLD; 2-oxoglutarate dehydrogenase E2 component (dihydrolipoamide succinyltransferase): DLST; 2-oxoadipate dehydrogenase E1 component: DHTKD1 (105808524).
Glutaryl-CoA <=> Crotonoyl-CoA. Glutaryl-CoA + Electron-transferring flavoprotein <=> Crotonoyl-CoA + Reduced electron-transferring flavoprotein + CO2 (R02488, EC 1.3.8.6). Catalysed by glutaryl-CoA dehydrogenase: GCDH (105807888).
